One subsystem of AGORA2 Blautia nov ERR1022275, a genome-scale metabolic model of Blautia nov ERR1022275, version 2.01: 6 reactions.

reaction | equation | compartment | EC | gene rule | PMID
CODH/Acetyl-CoA synthase (Wood-Ljundahl) | CO2 + CoA + Reduced ferredoxin + Methylcorrinoid iron sulfur protein => Acetyl-CoA + Corrinoid Iron sulfur protein + Oxidized ferredoxin + H2O + H+ | cytosol | 2.3.1.169 | - | -
Methyltetrahydrofolate:corrinoid/iron-sulfur protein methyltransferase (MeTr) | 5-Methyltetrahydrofolate + Corrinoid Iron sulfur protein <=> Methylcorrinoid iron sulfur protein + 5,6,7,8-Tetrahydrofolate | cytosol | 2.1.1.258 | - | -
Formate Dehydrogenase(Ferredoxin dependent) | CO2 + Reduced ferredoxin <=> Oxidized ferredoxin + Formate + H+ | cytosol | - | - | -
Ferredoxin NADPH linked hydrogenase | Reduced ferredoxin + H+ + NADPH <=> Oxidized ferredoxin + 2 Hydrogen + NADP+ | cytosol | - | - | -
Ferredoxin NADH linked hydrogenase | Reduced ferredoxin + H+ + NADH <=> Oxidized ferredoxin + 2 Hydrogen + NAD+ | cytosol | - | - | -
5,10-methylenetetrahydrofolate reductase (Ferredoxin) Electron bifurcating | Oxidized ferredoxin + 3 H+ + 5,10-Methylenetetrahydrofolate + 2 NADH <=> 5-Methyltetrahydrofolate + Reduced ferredoxin + 2 NAD+ | cytosol | 1.5.7.1 | - | -

Subsystem: Wood-Ljungdahl Pathway